One subsystem of AGORA2 Enterococcus casseliflavus ATCC 12755, a genome-scale metabolic model of Enterococcus casseliflavus ATCC 12755, version 2.01: 155 reactions and 117 genes.

reaction | equation | compartment | EC | gene rule | PMID
Demand for ATP, Cytosolic | ATP + H2O -> ADP + H+ + phosphate | cytosol | - | - | -
DNA replication | -> DNA replication | cytosol | - | g.3600.peg.1792 and g.3600.peg.1868 and g.3600.peg.1497 and unknown genes and g.3600.peg.1446 and g.3600.peg.350 and g.3600.peg.695 and g.3600.peg.1589 and g.3600.peg.1757 and g.3600.peg.903 and g.3600.peg.1876 and g.3600.peg.1216 and g.3600.peg.937 and g.3600.peg.272 and g.3600.peg.1541 and g.3600.peg.1667 and g.3600.peg.305 and (g.3600.peg.1679 or g.3600.peg.1263) and g.3600.peg.1620 and g.3600.peg.570 and (g.3600.peg.2056 or g.3600.peg.519) and g.3600.peg.729 | -
Protein biosynthesis | -> Protein biosynthesis | cytosol | - | g.3600.peg.2315 and g.3600.peg.292 and g.3600.peg.660 and g.3600.peg.1719 and g.3600.peg.172 and (g.3600.peg.3228 or g.3600.peg.2226) and g.3600.peg.79 and g.3600.peg.956 and g.3600.peg.509 and g.3600.peg.396 and g.3600.peg.833 and unknown gene and g.3600.peg.3364 and g.3600.peg.297 and g.3600.peg.2497 and g.3600.peg.671 and g.3600.peg.2697 and g.3600.peg.1241 and g.3600.peg.994 and g.3600.peg.173 and g.3600.peg.460 and g.3600.peg.525 and g.3600.peg.594 and g.3600.peg.234 and g.3600.peg.2036 and g.3600.peg.44 and g.3600.peg.665 and g.3600.peg.957 and g.3600.peg.1147 and g.3600.peg.142 and g.3600.peg.481 and g.3600.peg.914 and g.3600.peg.669 and g.3600.peg.2981 and g.3600.peg.1179 and g.3600.peg.885 and (g.3600.peg.1451 or g.3600.peg.315) and g.3600.peg.2723 and g.3600.peg.598 and g.3600.peg.725 and g.3600.peg.897 and g.3600.peg.1730 and g.3600.peg.2818 and g.3600.peg.129 and g.3600.peg.2679 and g.3600.peg.1941 and g.3600.peg.331 and g.3600.peg.458 and g.3600.peg.381 and g.3600.peg.625 and g.3600.peg.905 and g.3600.peg.1047 and g.3600.peg.3022 and (g.3600.peg.1635 or g.3600.peg.1389) and g.3600.peg.1111 and g.3600.peg.1784 and g.3600.peg.1544 and g.3600.peg.1776 and g.3600.peg.438 and g.3600.peg.378 and (g.3600.peg.1168 or g.3600.peg.1483 or g.3600.peg.1854) and g.3600.peg.425 and g.3600.peg.601 and g.3600.peg.3333 and g.3600.peg.591 and g.3600.peg.365 and g.3600.peg.21 and g.3600.peg.303 and g.3600.peg.949 and g.3600.peg.1989 and unknown gene and g.3600.peg.909 and g.3600.peg.2195 and (g.3600.peg.1824 or g.3600.peg.2122) and g.3600.peg.157 and g.3600.peg.834 and g.3600.peg.1933 | -
RNA transcription | -> RNA transcription | cytosol | - | g.3600.peg.919 and g.3600.peg.928 and g.3600.peg.1695 and g.3600.peg.1025 and g.3600.peg.2017 and g.3600.peg.2917 and g.3600.peg.1228 and g.3600.peg.791 and g.3600.peg.1994 and g.3600.peg.332 and g.3600.peg.1178 and g.3600.peg.486 and g.3600.peg.1163 | -
Boundary reactions, cytosol, leaves the system: 5-Methylthio-D-ribose; Hydroquinone; Sodium; L-homocysteine; teichuronic acid (GlcA + GalNac, 45 repeating unit).
Boundary reactions, cytosol, both ways: 4,5-dihydroxy-2,3-pentanedione; Produced biomass; Peptidoglycan polymer (n-1 subunits).
Boundary reactions, extracellular space, both ways: 1,2-Diacyl-sn-glycerol (dioctadecanoyl, n-C18:0); 1,5-Diaminopentane; 4-Aminobutanoate; 4-Aminobenzoate; 4-Amino-5-hydroxymethyl-2-methylpyrimidine; 4-hydroxybenzoate; 5-Fluorouracil; chenodeoxycholate; Acetate; Acetaldehyde; N-acetyl-D-glucosamine; Adenosylcobalamin; D-alanine; L-alanine; L-alanyl-L-aspartate; L-alanyl-L-glutamine; L-alanyl-L-glutamate; L-alanylglycine; L-alanyl-L-histidine; L-alanyl-L-leucine; L-alanyl-L-threonine; L-arabinose; Arabinotriose; Arbutin; L-arginine; Arsenobetaine; Biotin; calcium(2+); Cob(I)alamin; Cob(II)alamin; Cadmium; cellobiose; L-cysteinylglycine; Choline; Cholate; Choline sulfate; Chloride; Carbon dioxide; Co2+; L-Carnitine; chromate; cytosine; crotonobetaine; Cu2+; Gemcitabine; 2,2-Difluorodeoxyuridine; glycochenodeoxycholate; Ethanol; 5-Fluorocytosine; Fe2+; Fe3+; Ferrichrome; Folate; Formate; D-Fructose; D-Galactose; galactitol; D-Glucosamine; gamma-butyrobetaine; glycocholate; D-glucose; D-gluconate; L-glutamate; Glycine; Glycyl-L-asparagine; Glycyl-L-aspartate; glycine betaine; Glycerol; Glycerol 3-phosphate; Gly-Cys; Glycyl-L-glutamine; Glycyl-L-glutamate; Glycylleucine; Glycyl-L-methionine; Glycylphenylalanine; Glycylproline; Glycyl-L-tyrosine; Guanine; proton; Water; Hg2+; Hypoxanthine; L-isoleucine; Chicory inulin; potassium; L-lactate; Lactulose; Lactose; L-leucine; Maltose; Maltohexaose; maltotriose; D-Mannose; mannotriose (beta-1,4); Melibiose; D-Methionine; L-methionine; L-methionyl-L-alanine; L-Methionine Sulfoxide; magnesium; Mn2+; D-Mannitol; Menaquinone 8; Sodium; Nicotinate; Ammonium; Nitrite; O2; Ornithine; Lead; L-phenylalanine; Protoheme; hydrogenphosphate; (R)-Pantothenate; Diphosphate; L-proline; Putrescine; Pyridoxamine; Pyridoxal; Pyridoxine; D-ribose; Riboflavin; Salicin; D-glucitol; D-serine; L-serine; Siroheme; sulfate; Spermidine; Stachyose; Succinate; Sucrose; Taurine; taurocholate; taurochenodeoxycholate; Thiamin; Trehalose; uracil; Urea; L-valine; Xanthine; aldehydo-D-xylose; Zinc.

Genes: g.3600.peg.1792, g.3600.peg.1868, g.3600.peg.1497, g.3600.peg.1446, g.3600.peg.350, g.3600.peg.695, g.3600.peg.1589, g.3600.peg.1757, g.3600.peg.903, g.3600.peg.1876, g.3600.peg.1216, g.3600.peg.937, g.3600.peg.272, g.3600.peg.1541, g.3600.peg.1667, g.3600.peg.305, g.3600.peg.1679, g.3600.peg.1263, g.3600.peg.1620, g.3600.peg.570, g.3600.peg.2056, g.3600.peg.519, g.3600.peg.729, g.3600.peg.2315, g.3600.peg.292, g.3600.peg.660, g.3600.peg.1719, g.3600.peg.172, g.3600.peg.3228, g.3600.peg.2226, g.3600.peg.79, g.3600.peg.956, g.3600.peg.509, g.3600.peg.396, g.3600.peg.833, g.3600.peg.3364, g.3600.peg.297, g.3600.peg.2497, g.3600.peg.671, g.3600.peg.2697, g.3600.peg.1241, g.3600.peg.994, g.3600.peg.173, g.3600.peg.460, g.3600.peg.525, g.3600.peg.594, g.3600.peg.234, g.3600.peg.2036, g.3600.peg.44, g.3600.peg.665, g.3600.peg.957, g.3600.peg.1147, g.3600.peg.142, g.3600.peg.481, g.3600.peg.914, g.3600.peg.669, g.3600.peg.2981, g.3600.peg.1179, g.3600.peg.885, g.3600.peg.1451, g.3600.peg.315, g.3600.peg.2723, g.3600.peg.598, g.3600.peg.725, g.3600.peg.897, g.3600.peg.1730, g.3600.peg.2818, g.3600.peg.129, g.3600.peg.2679, g.3600.peg.1941, g.3600.peg.331, g.3600.peg.458, g.3600.peg.381, g.3600.peg.625, g.3600.peg.905, g.3600.peg.1047, g.3600.peg.3022, g.3600.peg.1635, g.3600.peg.1389, g.3600.peg.1111, g.3600.peg.1784, g.3600.peg.1544, g.3600.peg.1776, g.3600.peg.438, g.3600.peg.378, g.3600.peg.1168, g.3600.peg.1483, g.3600.peg.1854, g.3600.peg.425, g.3600.peg.601, g.3600.peg.3333, g.3600.peg.591, g.3600.peg.365, g.3600.peg.21, g.3600.peg.303, g.3600.peg.949, g.3600.peg.1989, g.3600.peg.909, g.3600.peg.2195, g.3600.peg.1824, g.3600.peg.2122, g.3600.peg.157, g.3600.peg.834, g.3600.peg.1933, g.3600.peg.919, g.3600.peg.928, g.3600.peg.1695, g.3600.peg.1025, g.3600.peg.2017, g.3600.peg.2917, g.3600.peg.1228, g.3600.peg.791, g.3600.peg.1994, g.3600.peg.332, g.3600.peg.1178, g.3600.peg.486, g.3600.peg.1163

Subsystem: Exchange/demand reaction